One subsystem of HOT1A3_ProkkaAnnotation_gapfill_model_SEED_model (wosnat/HOT1A3-model), a genome-scale metabolic model of an organism or community that the file does not name: 17 reactions and 6 genes.
The model file names no subsystems; reactions are grouped by the subsystem or pathway that their identifiers have in BiGG, VMH, KEGG or MetaCyc, so a group may be only a fragment of its pathway.

- ATP + D-Tagatose 6-phosphate <-> ADP + H+ + D-Tagatose 1,6-biphosphate in the cytosol_0. ATP:D-tagatose-6-phosphate 1-phosphotransferase (EC 2.7.1.11, 2.7.1.144, 2.7.1.56), encoded by ACZ81_RS10020.
- ITP + D-Tagatose 6-phosphate <-> H+ + IDP + D-Tagatose 1,6-biphosphate in the cytosol_0. ITP:D-Tagatose 6-phosphate 1-phosphotransferase (EC 2.7.1.11), encoded by ACZ81_RS10020.
- UTP + D-Tagatose 6-phosphate -> UDP + H+ + D-Tagatose 1,6-biphosphate in the cytosol_0. UTP:D-Tagatose 6-phosphate 1-phosphotransferase (EC 2.7.1.11), encoded by ACZ81_RS10020.
- H2O + Galactinol <-> Galactose + L-Inositol in the cytosol_0. 3 O alpha D Galactosyl 1D myo inositol galactohydrolase (EC 3.2.1.22), encoded by ACZ81_RS01000.
- H2O + Epimelibiose <-> Galactose + D-Mannose in the cytosol_0. Epimelibiose galactohydrolase (EC 3.2.1.22), encoded by ACZ81_RS01000.
- H2O + Melibiose <-> D-Glucose + Galactose in the cytosol_0. melibiose galactohydrolase (EC 3.2.1.22), encoded by ACZ81_RS01000.
- H2O + Galactosylglycerol <-> Glycerol + Galactose in the cytosol_0. Galactosylglycerol galactohydrolase (EC 3.2.1.22), encoded by ACZ81_RS01000.
- ATP + Galactose -> ADP + H+ + D-Galactose 1-phosphate in the cytosol_0. ATP:D-galactose 1-phosphotransferase (EC 2.7.1.6), encoded by ACZ81_RS00975.
- UDP-glucose + D-Galactose 1-phosphate <-> UDP-galactose + Glucose-1-phosphate in the cytosol_0. UDPglucose:alpha-D-galactose-1-phosphate uridylyltransferase (EC 2.7.7.12), encoded by ACZ81_RS00970.
- UDP-glucose <-> UDP-galactose in the cytosol_0. UDPglucose 4-epimerase (EC 5.1.3.2), encoded by ACZ81_RS04670.
- H2O + Melibiitol <-> Galactose + Sorbitol in the cytosol_0. Melibiitol galactohydrolase (EC 3.2.1.22), encoded by ACZ81_RS01000.
- CTP + D-Tagatose 6-phosphate -> H+ + CDP + D-Tagatose 1,6-biphosphate in the cytosol_0. CTP:D-Tagatose 6-phosphate 1-phosphotransferase (EC 2.7.1.11), encoded by ACZ81_RS10020.
- D-Galactonate -> H2O + 2-Dehydro-3-deoxy-D-galactonate in the cytosol_0. D-Galactonate hydro-lyase (EC 4.2.1.6), encoded by ACZ81_RS03220.
- H2O + Stachyose -> Galactose + Melitose in the cytosol_0. a-galactosidase (stachyose) (EC 3.2.1.22), encoded by ACZ81_RS01000.
- H2O + Melitose -> Sucrose + Galactose in the cytosol_0. Raffinose galactohydrolase (EC 3.2.1.22), encoded by ACZ81_RS01000.
- H2O + Manninotriose -> Galactose + Melibiose in the cytosol_0. rxn03838 (EC 3.2.1.22), encoded by ACZ81_RS01000.
- ATP + alpha-D-Galactose -> ADP + H+ + D-Galactose 1-phosphate in the cytosol_0. ATP:D-galactose 1-phosphotransferase (EC 2.7.1.6), encoded by ACZ81_RS00975.

Subsystem: Galactose metabolism